One subsystem of SRR9220478.asm1 (Gibbons-Lab/2021_microbiome_course_data), a genome-scale metabolic model of an organism or community that the file does not name: 8 reactions and 2 genes.
The model file names no subsystems; reactions are grouped by the subsystem or pathway that their identifiers have in BiGG, VMH, KEGG or MetaCyc, so a group may be only a fragment of its pathway.

1. FAO10
   ATP + 9 CoA + 7 FAD + 8 H2O + 8 NAD+ + Octadecenoate (n-C18:1) → 9 Acetyl-CoA + AMP + 7 FADH2 + 8 H+ + 8 NADH + Diphosphate  (cytosol)
   Genes: k141_10_40

2. FAO11
   ATP + 8 CoA + 6 FAD + 7 H2O + Hexadecenoate (n-C16:1) + 7 NAD+ → 8 Acetyl-CoA + AMP + 6 FADH2 + 7 H+ + 7 NADH + Diphosphate  (cytosol)
   Genes: k141_10_40

3. Fatty acid oxidation (n-C16:0)
   ATP + 8 CoA + 7 FAD + 7 H2O + Hexadecanoate (n-C16:0) + 7 NAD+ → 8 Acetyl-CoA + AMP + 7 FADH2 + 7 H+ + 7 NADH + Diphosphate  (cytosol)
   Genes: k141_10_40

4. Fatty acid oxidation (octadecanoate)
   ATP + 9 CoA + 8 FAD + 8 H2O + 8 NAD+ + Octadecanoate (n-C18:0) → 9 Acetyl-CoA + AMP + 8 FADH2 + 8 H+ + 8 NADH + Diphosphate  (cytosol)
   Genes: k141_10_40

5. Fatty acid synthase  n C100, EC 2.3.1.85
   3 H+ + Malonyl CoA + 2 NADPH + Octanoate (n-C8:0) → CO2 + CoA + Decanoate (n-C10:0) + H2O + 2 NADP+  (cytosol)

6. Fatty acid synthase  n C120, EC 2.3.1.85
   Decanoate (n-C10:0) + 3 H+ + Malonyl CoA + 2 NADPH → CO2 + CoA + Dodecanoate (n-C12:0) + H2O + 2 NADP+  (cytosol)

7. Fatty acid synthase  n C140, EC 2.3.1.85
   Dodecanoate (n-C12:0) + 3 H+ + Malonyl CoA + 2 NADPH → CO2 + CoA + H2O + 2 NADP+ + Tetradecanoate (n-C14:0)  (cytosol)
   Genes: k141_43_15

8. Fatty acid oxidation (tetradecanoate)
   ATP + 7 CoA + 6 FAD + 6 H2O + 6 NAD+ + Tetradecanoate (n-C14:0) → 7 Acetyl-CoA + AMP + 6 FADH2 + 6 H+ + 6 NADH + Diphosphate  (cytosol)
   Genes: k141_10_40

Subsystem: Fatty Acid Metabolism